Cardiolipin Biosynthesis CL(20:2(11Z,14Z)/18:2(9Z,12Z)/20:5(5Z,8Z,11Z,14Z,17Z)/20:2(11Z,14Z)) (SMP0703590)

Organism: Rattus norvegicus
Category: Metabolite Pathway / Metabolic

Summary
Cardiolipin (CL) is an important component of the inner mitochondrial membrane where it constitutes about 20% of the total lipid composition. It is essential for the optimal function of numerous enzymes that are involved in mitochondrial energy metabolism (Wikipedia). Cardiolipin biosynthesis occurs mainly in the mitochondria, but there also exists an alternative synthesis route for CDP-diacylglycerol that takes place in the endoplasmic reticulum. This second route may supplement this pathway. All membrane-localized enzymes are coloured dark green in the image. First, dihydroxyacetone phosphate (or glycerone phosphate) from glycolysis is used by the cytosolic enzyme glycerol-3-phosphate dehydrogenase [NAD(+)] to synthesize sn-glycerol 3-phosphate. Second, the mitochondrial outer membrane enzyme glycerol-3-phosphate acyltransferase esterifies an acyl-group to the sn-1 position of sn-glycerol 3-phosphate to form 1-acyl-sn-glycerol 3-phosphate (lysophosphatidic acid or LPA). Third, the enzyme 1-acyl-sn-glycerol-3-phosphate acyltransferase converts LPA into phosphatidic acid (PA or 1,2-diacyl-sn-glycerol 3-phosphate) by esterifying an acyl-group to the sn-2 position of the glycerol backbone. PA is then transferred to the inner mitochondrial membrane to continue cardiolipin synthesis. Fourth, magnesium-dependent phosphatidate cytidylyltransferase catalyzes the conversion of PA into CDP-diacylglycerol. Fifth, CDP-diacylglycerol--glycerol-3-phosphate 3-phosphatidyltransferase synthesizes phosphatidylglycerophosphate (PGP). Sixth, phosphatidylglycerophosphatase and protein-tyrosine phosphatase dephosphorylates PGP to form phosphatidylglycerol (PG). Last, cardiolipin synthase catalyzes the synthesis of cardiolipin by transferring a phosphatidyl group from a second CDP-diacylglycerol to PG. It requires a divalent metal cation cofactor.

References
PMID 15057822, PMID 22673903, PMID 15489334, PMID 15632090